One subsystem of AGORA 1.03 Ochrobactrum anthropi ATCC 49188, a genome-scale metabolic model of Ochrobactrum anthropi ATCC 49188: 6 reactions and 8 genes.

1. adenosine hydrolase, EC 3.2.2.1, 3.2.2.7, 3.2.2.8
   Adenosine + Water => Adenine + D-ribose  (cytosol)
   Genes: g.1468.peg.4315

2. Guanine Deaminase, EC 3.5.4.3
   Guanine + Water + proton => Ammonium + Xanthine  (cytosol)
   Genes: g.1468.peg.4061 or g.1468.peg.174

3. xanthine phosphoribosyltransferase, EC 2.4.2.22, 2.4.2.8
   5-Phospho-alpha-D-ribose 1-diphosphate + Xanthine => Diphosphate + Xanthosine 5-phosphate  (cytosol)
   Genes: g.1468.peg.74 or g.1468.peg.1332

4. Xanthine:NAD+ Oxidoreductase
   Water + Nicotinamide adenine dinucleotide + Xanthine => proton + Nicotinamide adenine dinucleotide - reduced + Urate  (cytosol)
   Genes: g.1468.peg.4394 and g.1468.peg.4394 and g.1468.peg.4588

5. 5-Nucleotidase (IMP), EC 3.1.3.5, 3.1.3.99
   Water + IMP => Inosine + hydrogenphosphate  (cytosol)

6. Ureidoglycine aminohydrolase
   Water + Ureidoglycine <=> Ammonium + (-)-Ureidoglycolate  (cytosol)
   Genes: g.1468.peg.686

Genes: g.1468.peg.4315, g.1468.peg.4061, g.1468.peg.174, g.1468.peg.686, g.1468.peg.74, g.1468.peg.1332, g.1468.peg.4394, g.1468.peg.4588

Subsystem: Purine catabolism